modelKMX_PH20 (edkerk/pcSecYeastSpecies): Reactions with no subsystem (part 73 of 106)
Organism: an organism or community that the file does not name
17129 reactions and 738 genes.

15063. r_KLMA_30017_peptide_translation
   1141 ATP + 2282 H2O + 1141 GTP + 45 Val-tRNA(Val) + 61 Ile-tRNA(Ile) + 43 Leu-tRNA(Leu) + 11 Trp-tRNA(Trp) + 16 Met-tRNA(Met) + 12 Cys-tRNA(Cys) + 10 His-tRNA(His) + 24 Tyr-tRNA(Tyr) + 45 Ala-tRNA(Ala) + 23 Asn-tRNA(Asn) + 12 Gln-tRNA(Gln) + 41 Gly-tRNA(Gly) + 20 Lys-tRNA(Lys) + 41 Phe-tRNA(Phe) + 24 Pro-tRNA(Pro) + 48 Ser-tRNA(Ser) + 34 Thr-tRNA(Thr) + 16 Asp-tRNA(Asp) + 22 s_0428 + 22 s_0748 => 2282 H+ + 1141 ADP + 2282 phosphate + 1141 GDP + 45 tRNA(Val), cytoplasmic + 61 tRNA(Ile), cytoplasmic + 43 tRNA(Leu), cytoplasmic + 11 tRNA(Trp), cytoplasmic + 16 tRNA(Met), cytoplasmic + 12 tRNA(Cys), cytoplasmic + 10 tRNA(His), cytoplasmic + 24 tRNA(Tyr), cytoplasmic + 45 tRNA(Ala), cytoplasmic + 23 tRNA(Asn), cytoplasmic + 12 tRNA(Gln), cytoplasmic + 41 tRNA(Gly), cytoplasmic + 20 tRNA(Lys), cytoplasmic + 41 tRNA(Phe), cytoplasmic + 24 tRNA(Pro), cytoplasmic + 48 tRNA(Ser), cytoplasmic + 34 tRNA(Thr), cytoplasmic + 16 tRNA(Asp), cytoplasmic + KLMA 30017 peptide + 22 s_1583 + 22 s_1591  (cytoplasm)

15064. r_KLMA_30018_peptide_translation
   685 ATP + 1370 H2O + 685 GTP + 28 Val-tRNA(Val) + 19 Ile-tRNA(Ile) + 33 Leu-tRNA(Leu) + 3 Trp-tRNA(Trp) + 3 Met-tRNA(Met) + 2 Cys-tRNA(Cys) + 8 His-tRNA(His) + 13 Tyr-tRNA(Tyr) + 28 Ala-tRNA(Ala) + 19 Asn-tRNA(Asn) + 13 Gln-tRNA(Gln) + 17 Gly-tRNA(Gly) + 30 Lys-tRNA(Lys) + 18 Phe-tRNA(Phe) + 11 Pro-tRNA(Pro) + 18 Ser-tRNA(Ser) + 24 Thr-tRNA(Thr) + 22 Asp-tRNA(Asp) + 9 s_0428 + 24 s_0748 => 1370 H+ + 685 ADP + 1370 phosphate + 685 GDP + 28 tRNA(Val), cytoplasmic + 19 tRNA(Ile), cytoplasmic + 33 tRNA(Leu), cytoplasmic + 3 tRNA(Trp), cytoplasmic + 3 tRNA(Met), cytoplasmic + 2 tRNA(Cys), cytoplasmic + 8 tRNA(His), cytoplasmic + 13 tRNA(Tyr), cytoplasmic + 28 tRNA(Ala), cytoplasmic + 19 tRNA(Asn), cytoplasmic + 13 tRNA(Gln), cytoplasmic + 17 tRNA(Gly), cytoplasmic + 30 tRNA(Lys), cytoplasmic + 18 tRNA(Phe), cytoplasmic + 11 tRNA(Pro), cytoplasmic + 18 tRNA(Ser), cytoplasmic + 24 tRNA(Thr), cytoplasmic + 22 tRNA(Asp), cytoplasmic + KLMA 30018 peptide + 9 s_1583 + 24 s_1591  (cytoplasm)

15065. r_KLMA_30019_peptide_translation
   1077 ATP + 2154 H2O + 1077 GTP + 39 Val-tRNA(Val) + 38 Ile-tRNA(Ile) + 39 Leu-tRNA(Leu) + 9 Trp-tRNA(Trp) + 3 Met-tRNA(Met) + Cys-tRNA(Cys) + 11 His-tRNA(His) + 18 Tyr-tRNA(Tyr) + 26 Ala-tRNA(Ala) + 22 Asn-tRNA(Asn) + 13 Gln-tRNA(Gln) + 36 Gly-tRNA(Gly) + 44 Lys-tRNA(Lys) + 31 Phe-tRNA(Phe) + 28 Pro-tRNA(Pro) + 46 Ser-tRNA(Ser) + 33 Thr-tRNA(Thr) + 36 Asp-tRNA(Asp) + 23 s_0428 + 42 s_0748 => 2154 H+ + 1077 ADP + 2154 phosphate + 1077 GDP + 39 tRNA(Val), cytoplasmic + 38 tRNA(Ile), cytoplasmic + 39 tRNA(Leu), cytoplasmic + 9 tRNA(Trp), cytoplasmic + 3 tRNA(Met), cytoplasmic + tRNA(Cys), cytoplasmic + 11 tRNA(His), cytoplasmic + 18 tRNA(Tyr), cytoplasmic + 26 tRNA(Ala), cytoplasmic + 22 tRNA(Asn), cytoplasmic + 13 tRNA(Gln), cytoplasmic + 36 tRNA(Gly), cytoplasmic + 44 tRNA(Lys), cytoplasmic + 31 tRNA(Phe), cytoplasmic + 28 tRNA(Pro), cytoplasmic + 46 tRNA(Ser), cytoplasmic + 33 tRNA(Thr), cytoplasmic + 36 tRNA(Asp), cytoplasmic + KLMA 30019 peptide + 23 s_1583 + 42 s_1591  (cytoplasm)

15066. r_KLMA_30024_peptide_translation
   793 ATP + 1586 H2O + 793 GTP + 31 Val-tRNA(Val) + 25 Ile-tRNA(Ile) + 39 Leu-tRNA(Leu) + 4 Trp-tRNA(Trp) + 13 Met-tRNA(Met) + 3 Cys-tRNA(Cys) + 13 His-tRNA(His) + 15 Tyr-tRNA(Tyr) + 33 Ala-tRNA(Ala) + 16 Asn-tRNA(Asn) + 18 Gln-tRNA(Gln) + 22 Gly-tRNA(Gly) + 36 Lys-tRNA(Lys) + 12 Phe-tRNA(Phe) + 20 Pro-tRNA(Pro) + 24 Ser-tRNA(Ser) + 21 Thr-tRNA(Thr) + 20 Asp-tRNA(Asp) + 4 s_0428 + 27 s_0748 => 1586 H+ + 793 ADP + 1586 phosphate + 793 GDP + 31 tRNA(Val), cytoplasmic + 25 tRNA(Ile), cytoplasmic + 39 tRNA(Leu), cytoplasmic + 4 tRNA(Trp), cytoplasmic + 13 tRNA(Met), cytoplasmic + 3 tRNA(Cys), cytoplasmic + 13 tRNA(His), cytoplasmic + 15 tRNA(Tyr), cytoplasmic + 33 tRNA(Ala), cytoplasmic + 16 tRNA(Asn), cytoplasmic + 18 tRNA(Gln), cytoplasmic + 22 tRNA(Gly), cytoplasmic + 36 tRNA(Lys), cytoplasmic + 12 tRNA(Phe), cytoplasmic + 20 tRNA(Pro), cytoplasmic + 24 tRNA(Ser), cytoplasmic + 21 tRNA(Thr), cytoplasmic + 20 tRNA(Asp), cytoplasmic + KLMA 30024 peptide + 4 s_1583 + 27 s_1591  (cytoplasm)

15067. r_KLMA_30028_peptide_translation
   1249 ATP + 2498 H2O + 1249 GTP + 56 Val-tRNA(Val) + 30 Ile-tRNA(Ile) + 58 Leu-tRNA(Leu) + 8 Trp-tRNA(Trp) + 13 Met-tRNA(Met) + 6 Cys-tRNA(Cys) + 18 His-tRNA(His) + 28 Tyr-tRNA(Tyr) + 37 Ala-tRNA(Ala) + 44 Asn-tRNA(Asn) + 26 Gln-tRNA(Gln) + 34 Gly-tRNA(Gly) + 41 Lys-tRNA(Lys) + 32 Phe-tRNA(Phe) + 22 Pro-tRNA(Pro) + 37 Ser-tRNA(Ser) + 31 Thr-tRNA(Thr) + 39 Asp-tRNA(Asp) + 32 s_0428 + 32 s_0748 => 2498 H+ + 1249 ADP + 2498 phosphate + 1249 GDP + 56 tRNA(Val), cytoplasmic + 30 tRNA(Ile), cytoplasmic + 58 tRNA(Leu), cytoplasmic + 8 tRNA(Trp), cytoplasmic + 13 tRNA(Met), cytoplasmic + 6 tRNA(Cys), cytoplasmic + 18 tRNA(His), cytoplasmic + 28 tRNA(Tyr), cytoplasmic + 37 tRNA(Ala), cytoplasmic + 44 tRNA(Asn), cytoplasmic + 26 tRNA(Gln), cytoplasmic + 34 tRNA(Gly), cytoplasmic + 41 tRNA(Lys), cytoplasmic + 32 tRNA(Phe), cytoplasmic + 22 tRNA(Pro), cytoplasmic + 37 tRNA(Ser), cytoplasmic + 31 tRNA(Thr), cytoplasmic + 39 tRNA(Asp), cytoplasmic + KLMA 30028 peptide + 32 s_1583 + 32 s_1591  (cytoplasm)

15068. r_KLMA_30029_peptide_translation
   987 ATP + 1974 H2O + 987 GTP + 49 Val-tRNA(Val) + 30 Ile-tRNA(Ile) + 45 Leu-tRNA(Leu) + 3 Trp-tRNA(Trp) + 9 Met-tRNA(Met) + 6 Cys-tRNA(Cys) + 11 His-tRNA(His) + 16 Tyr-tRNA(Tyr) + 37 Ala-tRNA(Ala) + 18 Asn-tRNA(Asn) + 20 Gln-tRNA(Gln) + 38 Gly-tRNA(Gly) + 30 Lys-tRNA(Lys) + 17 Phe-tRNA(Phe) + 16 Pro-tRNA(Pro) + 35 Ser-tRNA(Ser) + 26 Thr-tRNA(Thr) + 25 Asp-tRNA(Asp) + 24 s_0428 + 38 s_0748 => 1974 H+ + 987 ADP + 1974 phosphate + 987 GDP + 49 tRNA(Val), cytoplasmic + 30 tRNA(Ile), cytoplasmic + 45 tRNA(Leu), cytoplasmic + 3 tRNA(Trp), cytoplasmic + 9 tRNA(Met), cytoplasmic + 6 tRNA(Cys), cytoplasmic + 11 tRNA(His), cytoplasmic + 16 tRNA(Tyr), cytoplasmic + 37 tRNA(Ala), cytoplasmic + 18 tRNA(Asn), cytoplasmic + 20 tRNA(Gln), cytoplasmic + 38 tRNA(Gly), cytoplasmic + 30 tRNA(Lys), cytoplasmic + 17 tRNA(Phe), cytoplasmic + 16 tRNA(Pro), cytoplasmic + 35 tRNA(Ser), cytoplasmic + 26 tRNA(Thr), cytoplasmic + 25 tRNA(Asp), cytoplasmic + KLMA 30029 peptide + 24 s_1583 + 38 s_1591  (cytoplasm)

15069. r_KLMA_30031_peptide_translation
   809 ATP + 1618 H2O + 809 GTP + 26 Val-tRNA(Val) + 24 Ile-tRNA(Ile) + 34 Leu-tRNA(Leu) + 11 Trp-tRNA(Trp) + 8 Met-tRNA(Met) + 8 His-tRNA(His) + 10 Tyr-tRNA(Tyr) + 29 Ala-tRNA(Ala) + 22 Asn-tRNA(Asn) + 17 Gln-tRNA(Gln) + 18 Gly-tRNA(Gly) + 35 Lys-tRNA(Lys) + 23 Phe-tRNA(Phe) + 21 Pro-tRNA(Pro) + 21 Ser-tRNA(Ser) + 26 Thr-tRNA(Thr) + 26 Asp-tRNA(Asp) + 19 s_0428 + 26 s_0748 => 1618 H+ + 809 ADP + 1618 phosphate + 809 GDP + 26 tRNA(Val), cytoplasmic + 24 tRNA(Ile), cytoplasmic + 34 tRNA(Leu), cytoplasmic + 11 tRNA(Trp), cytoplasmic + 8 tRNA(Met), cytoplasmic + 8 tRNA(His), cytoplasmic + 10 tRNA(Tyr), cytoplasmic + 29 tRNA(Ala), cytoplasmic + 22 tRNA(Asn), cytoplasmic + 17 tRNA(Gln), cytoplasmic + 18 tRNA(Gly), cytoplasmic + 35 tRNA(Lys), cytoplasmic + 23 tRNA(Phe), cytoplasmic + 21 tRNA(Pro), cytoplasmic + 21 tRNA(Ser), cytoplasmic + 26 tRNA(Thr), cytoplasmic + 26 tRNA(Asp), cytoplasmic + KLMA 30031 peptide + 19 s_1583 + 26 s_1591  (cytoplasm)

15070. r_KLMA_30034_peptide_translation
   2595 ATP + 5190 H2O + 2595 GTP + 85 Val-tRNA(Val) + 101 Ile-tRNA(Ile) + 159 Leu-tRNA(Leu) + 17 Trp-tRNA(Trp) + 35 Met-tRNA(Met) + 22 Cys-tRNA(Cys) + 17 His-tRNA(His) + 45 Tyr-tRNA(Tyr) + 78 Ala-tRNA(Ala) + 58 Asn-tRNA(Asn) + 54 Gln-tRNA(Gln) + 71 Gly-tRNA(Gly) + 69 Lys-tRNA(Lys) + 61 Phe-tRNA(Phe) + 27 Pro-tRNA(Pro) + 127 Ser-tRNA(Ser) + 82 Thr-tRNA(Thr) + 57 Asp-tRNA(Asp) + 67 s_0428 + 65 s_0748 => 5190 H+ + 2595 ADP + 5190 phosphate + 2595 GDP + 85 tRNA(Val), cytoplasmic + 101 tRNA(Ile), cytoplasmic + 159 tRNA(Leu), cytoplasmic + 17 tRNA(Trp), cytoplasmic + 35 tRNA(Met), cytoplasmic + 22 tRNA(Cys), cytoplasmic + 17 tRNA(His), cytoplasmic + 45 tRNA(Tyr), cytoplasmic + 78 tRNA(Ala), cytoplasmic + 58 tRNA(Asn), cytoplasmic + 54 tRNA(Gln), cytoplasmic + 71 tRNA(Gly), cytoplasmic + 69 tRNA(Lys), cytoplasmic + 61 tRNA(Phe), cytoplasmic + 27 tRNA(Pro), cytoplasmic + 127 tRNA(Ser), cytoplasmic + 82 tRNA(Thr), cytoplasmic + 57 tRNA(Asp), cytoplasmic + KLMA 30034 peptide + 67 s_1583 + 65 s_1591  (cytoplasm)

15071. r_KLMA_30035_peptide_translation
   437 ATP + 874 H2O + 437 GTP + 12 Val-tRNA(Val) + 12 Ile-tRNA(Ile) + 27 Leu-tRNA(Leu) + Trp-tRNA(Trp) + 8 Met-tRNA(Met) + 2 Cys-tRNA(Cys) + 5 His-tRNA(His) + 16 Tyr-tRNA(Tyr) + 22 Ala-tRNA(Ala) + 7 Asn-tRNA(Asn) + 7 Gln-tRNA(Gln) + 16 Gly-tRNA(Gly) + 11 Lys-tRNA(Lys) + 15 Phe-tRNA(Phe) + 6 Pro-tRNA(Pro) + 16 Ser-tRNA(Ser) + 11 Thr-tRNA(Thr) + 8 Asp-tRNA(Asp) + 7 s_0428 + 9 s_0748 => 874 H+ + 437 ADP + 874 phosphate + 437 GDP + 12 tRNA(Val), cytoplasmic + 12 tRNA(Ile), cytoplasmic + 27 tRNA(Leu), cytoplasmic + tRNA(Trp), cytoplasmic + 8 tRNA(Met), cytoplasmic + 2 tRNA(Cys), cytoplasmic + 5 tRNA(His), cytoplasmic + 16 tRNA(Tyr), cytoplasmic + 22 tRNA(Ala), cytoplasmic + 7 tRNA(Asn), cytoplasmic + 7 tRNA(Gln), cytoplasmic + 16 tRNA(Gly), cytoplasmic + 11 tRNA(Lys), cytoplasmic + 15 tRNA(Phe), cytoplasmic + 6 tRNA(Pro), cytoplasmic + 16 tRNA(Ser), cytoplasmic + 11 tRNA(Thr), cytoplasmic + 8 tRNA(Asp), cytoplasmic + KLMA 30035 peptide + 7 s_1583 + 9 s_1591  (cytoplasm)

15072. r_KLMA_30042_peptide_translation
   391 ATP + 782 H2O + 391 GTP + 11 Val-tRNA(Val) + 9 Ile-tRNA(Ile) + 15 Leu-tRNA(Leu) + 2 Trp-tRNA(Trp) + 5 Met-tRNA(Met) + Cys-tRNA(Cys) + 6 His-tRNA(His) + 6 Tyr-tRNA(Tyr) + 14 Ala-tRNA(Ala) + 9 Asn-tRNA(Asn) + 11 Gln-tRNA(Gln) + 18 Gly-tRNA(Gly) + 16 Lys-tRNA(Lys) + 11 Phe-tRNA(Phe) + 10 Pro-tRNA(Pro) + 7 Ser-tRNA(Ser) + 10 Thr-tRNA(Thr) + 13 Asp-tRNA(Asp) + 6 s_0428 + 15 s_0748 => 782 H+ + 391 ADP + 782 phosphate + 391 GDP + 11 tRNA(Val), cytoplasmic + 9 tRNA(Ile), cytoplasmic + 15 tRNA(Leu), cytoplasmic + 2 tRNA(Trp), cytoplasmic + 5 tRNA(Met), cytoplasmic + tRNA(Cys), cytoplasmic + 6 tRNA(His), cytoplasmic + 6 tRNA(Tyr), cytoplasmic + 14 tRNA(Ala), cytoplasmic + 9 tRNA(Asn), cytoplasmic + 11 tRNA(Gln), cytoplasmic + 18 tRNA(Gly), cytoplasmic + 16 tRNA(Lys), cytoplasmic + 11 tRNA(Phe), cytoplasmic + 10 tRNA(Pro), cytoplasmic + 7 tRNA(Ser), cytoplasmic + 10 tRNA(Thr), cytoplasmic + 13 tRNA(Asp), cytoplasmic + KLMA 30042 peptide + 6 s_1583 + 15 s_1591  (cytoplasm)

15073. r_KLMA_30047_peptide_translation
   1043 ATP + 2086 H2O + 1043 GTP + 40 Val-tRNA(Val) + 32 Ile-tRNA(Ile) + 48 Leu-tRNA(Leu) + 6 Trp-tRNA(Trp) + 13 Met-tRNA(Met) + 11 Cys-tRNA(Cys) + 17 His-tRNA(His) + 23 Tyr-tRNA(Tyr) + 36 Ala-tRNA(Ala) + 16 Asn-tRNA(Asn) + 34 Gln-tRNA(Gln) + 30 Gly-tRNA(Gly) + 30 Lys-tRNA(Lys) + 12 Phe-tRNA(Phe) + 15 Pro-tRNA(Pro) + 39 Ser-tRNA(Ser) + 39 Thr-tRNA(Thr) + 27 Asp-tRNA(Asp) + 16 s_0428 + 37 s_0748 => 2086 H+ + 1043 ADP + 2086 phosphate + 1043 GDP + 40 tRNA(Val), cytoplasmic + 32 tRNA(Ile), cytoplasmic + 48 tRNA(Leu), cytoplasmic + 6 tRNA(Trp), cytoplasmic + 13 tRNA(Met), cytoplasmic + 11 tRNA(Cys), cytoplasmic + 17 tRNA(His), cytoplasmic + 23 tRNA(Tyr), cytoplasmic + 36 tRNA(Ala), cytoplasmic + 16 tRNA(Asn), cytoplasmic + 34 tRNA(Gln), cytoplasmic + 30 tRNA(Gly), cytoplasmic + 30 tRNA(Lys), cytoplasmic + 12 tRNA(Phe), cytoplasmic + 15 tRNA(Pro), cytoplasmic + 39 tRNA(Ser), cytoplasmic + 39 tRNA(Thr), cytoplasmic + 27 tRNA(Asp), cytoplasmic + KLMA 30047 peptide + 16 s_1583 + 37 s_1591  (cytoplasm)

15074. r_KLMA_30063_peptide_translation
   821 ATP + 1642 H2O + 821 GTP + 18 Val-tRNA(Val) + 28 Ile-tRNA(Ile) + 55 Leu-tRNA(Leu) + 10 Trp-tRNA(Trp) + 16 Met-tRNA(Met) + 4 Cys-tRNA(Cys) + 8 His-tRNA(His) + 25 Tyr-tRNA(Tyr) + 17 Ala-tRNA(Ala) + 13 Asn-tRNA(Asn) + 15 Gln-tRNA(Gln) + 14 Gly-tRNA(Gly) + 24 Lys-tRNA(Lys) + 32 Phe-tRNA(Phe) + 14 Pro-tRNA(Pro) + 35 Ser-tRNA(Ser) + 24 Thr-tRNA(Thr) + 16 Asp-tRNA(Asp) + 22 s_0428 + 20 s_0748 => 1642 H+ + 821 ADP + 1642 phosphate + 821 GDP + 18 tRNA(Val), cytoplasmic + 28 tRNA(Ile), cytoplasmic + 55 tRNA(Leu), cytoplasmic + 10 tRNA(Trp), cytoplasmic + 16 tRNA(Met), cytoplasmic + 4 tRNA(Cys), cytoplasmic + 8 tRNA(His), cytoplasmic + 25 tRNA(Tyr), cytoplasmic + 17 tRNA(Ala), cytoplasmic + 13 tRNA(Asn), cytoplasmic + 15 tRNA(Gln), cytoplasmic + 14 tRNA(Gly), cytoplasmic + 24 tRNA(Lys), cytoplasmic + 32 tRNA(Phe), cytoplasmic + 14 tRNA(Pro), cytoplasmic + 35 tRNA(Ser), cytoplasmic + 24 tRNA(Thr), cytoplasmic + 16 tRNA(Asp), cytoplasmic + KLMA 30063 peptide + 22 s_1583 + 20 s_1591  (cytoplasm)

15075. r_KLMA_30070_peptide_translation
   403 ATP + 806 H2O + 403 GTP + 9 Val-tRNA(Val) + 16 Ile-tRNA(Ile) + 22 Leu-tRNA(Leu) + 2 Trp-tRNA(Trp) + 2 Met-tRNA(Met) + 4 Cys-tRNA(Cys) + 4 His-tRNA(His) + 7 Tyr-tRNA(Tyr) + 13 Ala-tRNA(Ala) + 7 Asn-tRNA(Asn) + 8 Gln-tRNA(Gln) + 12 Gly-tRNA(Gly) + 14 Lys-tRNA(Lys) + 6 Phe-tRNA(Phe) + 7 Pro-tRNA(Pro) + 15 Ser-tRNA(Ser) + 10 Thr-tRNA(Thr) + 10 Asp-tRNA(Asp) + 13 s_0428 + 20 s_0748 => 806 H+ + 403 ADP + 806 phosphate + 403 GDP + 9 tRNA(Val), cytoplasmic + 16 tRNA(Ile), cytoplasmic + 22 tRNA(Leu), cytoplasmic + 2 tRNA(Trp), cytoplasmic + 2 tRNA(Met), cytoplasmic + 4 tRNA(Cys), cytoplasmic + 4 tRNA(His), cytoplasmic + 7 tRNA(Tyr), cytoplasmic + 13 tRNA(Ala), cytoplasmic + 7 tRNA(Asn), cytoplasmic + 8 tRNA(Gln), cytoplasmic + 12 tRNA(Gly), cytoplasmic + 14 tRNA(Lys), cytoplasmic + 6 tRNA(Phe), cytoplasmic + 7 tRNA(Pro), cytoplasmic + 15 tRNA(Ser), cytoplasmic + 10 tRNA(Thr), cytoplasmic + 10 tRNA(Asp), cytoplasmic + KLMA 30070 peptide + 13 s_1583 + 20 s_1591  (cytoplasm)

15076. r_KLMA_30071_peptide_translation
   1371 ATP + 2742 H2O + 1371 GTP + 46 Val-tRNA(Val) + 56 Ile-tRNA(Ile) + 71 Leu-tRNA(Leu) + Trp-tRNA(Trp) + 12 Met-tRNA(Met) + 3 Cys-tRNA(Cys) + 11 His-tRNA(His) + 16 Tyr-tRNA(Tyr) + 35 Ala-tRNA(Ala) + 31 Asn-tRNA(Asn) + 27 Gln-tRNA(Gln) + 40 Gly-tRNA(Gly) + 56 Lys-tRNA(Lys) + 25 Phe-tRNA(Phe) + 37 Pro-tRNA(Pro) + 53 Ser-tRNA(Ser) + 44 Thr-tRNA(Thr) + 37 Asp-tRNA(Asp) + 32 s_0428 + 52 s_0748 => 2742 H+ + 1371 ADP + 2742 phosphate + 1371 GDP + 46 tRNA(Val), cytoplasmic + 56 tRNA(Ile), cytoplasmic + 71 tRNA(Leu), cytoplasmic + tRNA(Trp), cytoplasmic + 12 tRNA(Met), cytoplasmic + 3 tRNA(Cys), cytoplasmic + 11 tRNA(His), cytoplasmic + 16 tRNA(Tyr), cytoplasmic + 35 tRNA(Ala), cytoplasmic + 31 tRNA(Asn), cytoplasmic + 27 tRNA(Gln), cytoplasmic + 40 tRNA(Gly), cytoplasmic + 56 tRNA(Lys), cytoplasmic + 25 tRNA(Phe), cytoplasmic + 37 tRNA(Pro), cytoplasmic + 53 tRNA(Ser), cytoplasmic + 44 tRNA(Thr), cytoplasmic + 37 tRNA(Asp), cytoplasmic + KLMA 30071 peptide + 32 s_1583 + 52 s_1591  (cytoplasm)

15077. r_KLMA_30073_peptide_translation
   1161 ATP + 2322 H2O + 1161 GTP + 55 Val-tRNA(Val) + 54 Ile-tRNA(Ile) + 50 Leu-tRNA(Leu) + 12 Trp-tRNA(Trp) + 9 Met-tRNA(Met) + 7 Cys-tRNA(Cys) + 7 His-tRNA(His) + 26 Tyr-tRNA(Tyr) + 46 Ala-tRNA(Ala) + 37 Asn-tRNA(Asn) + 12 Gln-tRNA(Gln) + 56 Gly-tRNA(Gly) + 31 Lys-tRNA(Lys) + 40 Phe-tRNA(Phe) + 21 Pro-tRNA(Pro) + 41 Ser-tRNA(Ser) + 24 Thr-tRNA(Thr) + 14 Asp-tRNA(Asp) + 11 s_0428 + 27 s_0748 => 2322 H+ + 1161 ADP + 2322 phosphate + 1161 GDP + 55 tRNA(Val), cytoplasmic + 54 tRNA(Ile), cytoplasmic + 50 tRNA(Leu), cytoplasmic + 12 tRNA(Trp), cytoplasmic + 9 tRNA(Met), cytoplasmic + 7 tRNA(Cys), cytoplasmic + 7 tRNA(His), cytoplasmic + 26 tRNA(Tyr), cytoplasmic + 46 tRNA(Ala), cytoplasmic + 37 tRNA(Asn), cytoplasmic + 12 tRNA(Gln), cytoplasmic + 56 tRNA(Gly), cytoplasmic + 31 tRNA(Lys), cytoplasmic + 40 tRNA(Phe), cytoplasmic + 21 tRNA(Pro), cytoplasmic + 41 tRNA(Ser), cytoplasmic + 24 tRNA(Thr), cytoplasmic + 14 tRNA(Asp), cytoplasmic + KLMA 30073 peptide + 11 s_1583 + 27 s_1591  (cytoplasm)

15078. r_KLMA_30075_peptide_translation
   967 ATP + 1934 H2O + 967 GTP + 33 Val-tRNA(Val) + 31 Ile-tRNA(Ile) + 53 Leu-tRNA(Leu) + 7 Trp-tRNA(Trp) + 13 Met-tRNA(Met) + 4 Cys-tRNA(Cys) + 13 His-tRNA(His) + 10 Tyr-tRNA(Tyr) + 48 Ala-tRNA(Ala) + 16 Asn-tRNA(Asn) + 18 Gln-tRNA(Gln) + 21 Gly-tRNA(Gly) + 24 Lys-tRNA(Lys) + 22 Phe-tRNA(Phe) + 16 Pro-tRNA(Pro) + 33 Ser-tRNA(Ser) + 30 Thr-tRNA(Thr) + 27 Asp-tRNA(Asp) + 28 s_0428 + 36 s_0748 => 1934 H+ + 967 ADP + 1934 phosphate + 967 GDP + 33 tRNA(Val), cytoplasmic + 31 tRNA(Ile), cytoplasmic + 53 tRNA(Leu), cytoplasmic + 7 tRNA(Trp), cytoplasmic + 13 tRNA(Met), cytoplasmic + 4 tRNA(Cys), cytoplasmic + 13 tRNA(His), cytoplasmic + 10 tRNA(Tyr), cytoplasmic + 48 tRNA(Ala), cytoplasmic + 16 tRNA(Asn), cytoplasmic + 18 tRNA(Gln), cytoplasmic + 21 tRNA(Gly), cytoplasmic + 24 tRNA(Lys), cytoplasmic + 22 tRNA(Phe), cytoplasmic + 16 tRNA(Pro), cytoplasmic + 33 tRNA(Ser), cytoplasmic + 30 tRNA(Thr), cytoplasmic + 27 tRNA(Asp), cytoplasmic + KLMA 30075 peptide + 28 s_1583 + 36 s_1591  (cytoplasm)

15079. r_KLMA_30086_peptide_translation
   579 ATP + 1158 H2O + 579 GTP + 22 Val-tRNA(Val) + 9 Ile-tRNA(Ile) + 27 Leu-tRNA(Leu) + 2 Trp-tRNA(Trp) + 6 Met-tRNA(Met) + 5 Cys-tRNA(Cys) + 14 His-tRNA(His) + 12 Tyr-tRNA(Tyr) + 18 Ala-tRNA(Ala) + 15 Asn-tRNA(Asn) + 8 Gln-tRNA(Gln) + 25 Gly-tRNA(Gly) + 15 Lys-tRNA(Lys) + 14 Phe-tRNA(Phe) + 7 Pro-tRNA(Pro) + 13 Ser-tRNA(Ser) + 21 Thr-tRNA(Thr) + 14 Asp-tRNA(Asp) + 14 s_0428 + 28 s_0748 => 1158 H+ + 579 ADP + 1158 phosphate + 579 GDP + 22 tRNA(Val), cytoplasmic + 9 tRNA(Ile), cytoplasmic + 27 tRNA(Leu), cytoplasmic + 2 tRNA(Trp), cytoplasmic + 6 tRNA(Met), cytoplasmic + 5 tRNA(Cys), cytoplasmic + 14 tRNA(His), cytoplasmic + 12 tRNA(Tyr), cytoplasmic + 18 tRNA(Ala), cytoplasmic + 15 tRNA(Asn), cytoplasmic + 8 tRNA(Gln), cytoplasmic + 25 tRNA(Gly), cytoplasmic + 15 tRNA(Lys), cytoplasmic + 14 tRNA(Phe), cytoplasmic + 7 tRNA(Pro), cytoplasmic + 13 tRNA(Ser), cytoplasmic + 21 tRNA(Thr), cytoplasmic + 14 tRNA(Asp), cytoplasmic + KLMA 30086 peptide + 14 s_1583 + 28 s_1591  (cytoplasm)

15080. r_KLMA_30088_peptide_translation
   1405 ATP + 2810 H2O + 1405 GTP + 53 Val-tRNA(Val) + 48 Ile-tRNA(Ile) + 58 Leu-tRNA(Leu) + 11 Trp-tRNA(Trp) + 19 Met-tRNA(Met) + 7 Cys-tRNA(Cys) + 19 His-tRNA(His) + 32 Tyr-tRNA(Tyr) + 53 Ala-tRNA(Ala) + 31 Asn-tRNA(Asn) + 19 Gln-tRNA(Gln) + 53 Gly-tRNA(Gly) + 64 Lys-tRNA(Lys) + 17 Phe-tRNA(Phe) + 28 Pro-tRNA(Pro) + 33 Ser-tRNA(Ser) + 44 Thr-tRNA(Thr) + 34 Asp-tRNA(Asp) + 23 s_0428 + 56 s_0748 => 2810 H+ + 1405 ADP + 2810 phosphate + 1405 GDP + 53 tRNA(Val), cytoplasmic + 48 tRNA(Ile), cytoplasmic + 58 tRNA(Leu), cytoplasmic + 11 tRNA(Trp), cytoplasmic + 19 tRNA(Met), cytoplasmic + 7 tRNA(Cys), cytoplasmic + 19 tRNA(His), cytoplasmic + 32 tRNA(Tyr), cytoplasmic + 53 tRNA(Ala), cytoplasmic + 31 tRNA(Asn), cytoplasmic + 19 tRNA(Gln), cytoplasmic + 53 tRNA(Gly), cytoplasmic + 64 tRNA(Lys), cytoplasmic + 17 tRNA(Phe), cytoplasmic + 28 tRNA(Pro), cytoplasmic + 33 tRNA(Ser), cytoplasmic + 44 tRNA(Thr), cytoplasmic + 34 tRNA(Asp), cytoplasmic + KLMA 30088 peptide + 23 s_1583 + 56 s_1591  (cytoplasm)

15081. r_KLMA_30089_peptide_translation
   869 ATP + 1738 H2O + 869 GTP + 25 Val-tRNA(Val) + 23 Ile-tRNA(Ile) + 35 Leu-tRNA(Leu) + 12 Trp-tRNA(Trp) + 12 Met-tRNA(Met) + 3 Cys-tRNA(Cys) + 17 His-tRNA(His) + 18 Tyr-tRNA(Tyr) + 16 Ala-tRNA(Ala) + 30 Asn-tRNA(Asn) + 9 Gln-tRNA(Gln) + 33 Gly-tRNA(Gly) + 23 Lys-tRNA(Lys) + 31 Phe-tRNA(Phe) + 23 Pro-tRNA(Pro) + 48 Ser-tRNA(Ser) + 15 Thr-tRNA(Thr) + 18 Asp-tRNA(Asp) + 26 s_0428 + 17 s_0748 => 1738 H+ + 869 ADP + 1738 phosphate + 869 GDP + 25 tRNA(Val), cytoplasmic + 23 tRNA(Ile), cytoplasmic + 35 tRNA(Leu), cytoplasmic + 12 tRNA(Trp), cytoplasmic + 12 tRNA(Met), cytoplasmic + 3 tRNA(Cys), cytoplasmic + 17 tRNA(His), cytoplasmic + 18 tRNA(Tyr), cytoplasmic + 16 tRNA(Ala), cytoplasmic + 30 tRNA(Asn), cytoplasmic + 9 tRNA(Gln), cytoplasmic + 33 tRNA(Gly), cytoplasmic + 23 tRNA(Lys), cytoplasmic + 31 tRNA(Phe), cytoplasmic + 23 tRNA(Pro), cytoplasmic + 48 tRNA(Ser), cytoplasmic + 15 tRNA(Thr), cytoplasmic + 18 tRNA(Asp), cytoplasmic + KLMA 30089 peptide + 26 s_1583 + 17 s_1591  (cytoplasm)

15082. r_KLMA_30093_peptide_translation
   641 ATP + 1282 H2O + 641 GTP + 27 Val-tRNA(Val) + 24 Ile-tRNA(Ile) + 27 Leu-tRNA(Leu) + Trp-tRNA(Trp) + 8 Met-tRNA(Met) + 4 Cys-tRNA(Cys) + 8 His-tRNA(His) + 13 Tyr-tRNA(Tyr) + 25 Ala-tRNA(Ala) + 20 Asn-tRNA(Asn) + 14 Gln-tRNA(Gln) + 32 Gly-tRNA(Gly) + 20 Lys-tRNA(Lys) + 18 Phe-tRNA(Phe) + 10 Pro-tRNA(Pro) + 21 Ser-tRNA(Ser) + 19 Thr-tRNA(Thr) + 6 Asp-tRNA(Asp) + 12 s_0428 + 11 s_0748 => 1282 H+ + 641 ADP + 1282 phosphate + 641 GDP + 27 tRNA(Val), cytoplasmic + 24 tRNA(Ile), cytoplasmic + 27 tRNA(Leu), cytoplasmic + tRNA(Trp), cytoplasmic + 8 tRNA(Met), cytoplasmic + 4 tRNA(Cys), cytoplasmic + 8 tRNA(His), cytoplasmic + 13 tRNA(Tyr), cytoplasmic + 25 tRNA(Ala), cytoplasmic + 20 tRNA(Asn), cytoplasmic + 14 tRNA(Gln), cytoplasmic + 32 tRNA(Gly), cytoplasmic + 20 tRNA(Lys), cytoplasmic + 18 tRNA(Phe), cytoplasmic + 10 tRNA(Pro), cytoplasmic + 21 tRNA(Ser), cytoplasmic + 19 tRNA(Thr), cytoplasmic + 6 tRNA(Asp), cytoplasmic + KLMA 30093 peptide + 12 s_1583 + 11 s_1591  (cytoplasm)

15083. r_KLMA_30099_peptide_translation
   1135 ATP + 2270 H2O + 1135 GTP + 37 Val-tRNA(Val) + 36 Ile-tRNA(Ile) + 44 Leu-tRNA(Leu) + 5 Trp-tRNA(Trp) + 6 Met-tRNA(Met) + 5 Cys-tRNA(Cys) + 13 His-tRNA(His) + 27 Tyr-tRNA(Tyr) + 42 Ala-tRNA(Ala) + 23 Asn-tRNA(Asn) + 20 Gln-tRNA(Gln) + 56 Gly-tRNA(Gly) + 40 Lys-tRNA(Lys) + 27 Phe-tRNA(Phe) + 27 Pro-tRNA(Pro) + 34 Ser-tRNA(Ser) + 37 Thr-tRNA(Thr) + 30 Asp-tRNA(Asp) + 19 s_0428 + 39 s_0748 => 2270 H+ + 1135 ADP + 2270 phosphate + 1135 GDP + 37 tRNA(Val), cytoplasmic + 36 tRNA(Ile), cytoplasmic + 44 tRNA(Leu), cytoplasmic + 5 tRNA(Trp), cytoplasmic + 6 tRNA(Met), cytoplasmic + 5 tRNA(Cys), cytoplasmic + 13 tRNA(His), cytoplasmic + 27 tRNA(Tyr), cytoplasmic + 42 tRNA(Ala), cytoplasmic + 23 tRNA(Asn), cytoplasmic + 20 tRNA(Gln), cytoplasmic + 56 tRNA(Gly), cytoplasmic + 40 tRNA(Lys), cytoplasmic + 27 tRNA(Phe), cytoplasmic + 27 tRNA(Pro), cytoplasmic + 34 tRNA(Ser), cytoplasmic + 37 tRNA(Thr), cytoplasmic + 30 tRNA(Asp), cytoplasmic + KLMA 30099 peptide + 19 s_1583 + 39 s_1591  (cytoplasm)

15084. r_KLMA_30105_peptide_translation
   1403 ATP + 2806 H2O + 1403 GTP + 52 Val-tRNA(Val) + 43 Ile-tRNA(Ile) + 56 Leu-tRNA(Leu) + 7 Trp-tRNA(Trp) + 21 Met-tRNA(Met) + 2 Cys-tRNA(Cys) + 20 His-tRNA(His) + 14 Tyr-tRNA(Tyr) + 68 Ala-tRNA(Ala) + 30 Asn-tRNA(Asn) + 36 Gln-tRNA(Gln) + 54 Gly-tRNA(Gly) + 43 Lys-tRNA(Lys) + 21 Phe-tRNA(Phe) + 45 Pro-tRNA(Pro) + 43 Ser-tRNA(Ser) + 42 Thr-tRNA(Thr) + 33 Asp-tRNA(Asp) + 33 s_0428 + 38 s_0748 => 2806 H+ + 1403 ADP + 2806 phosphate + 1403 GDP + 52 tRNA(Val), cytoplasmic + 43 tRNA(Ile), cytoplasmic + 56 tRNA(Leu), cytoplasmic + 7 tRNA(Trp), cytoplasmic + 21 tRNA(Met), cytoplasmic + 2 tRNA(Cys), cytoplasmic + 20 tRNA(His), cytoplasmic + 14 tRNA(Tyr), cytoplasmic + 68 tRNA(Ala), cytoplasmic + 30 tRNA(Asn), cytoplasmic + 36 tRNA(Gln), cytoplasmic + 54 tRNA(Gly), cytoplasmic + 43 tRNA(Lys), cytoplasmic + 21 tRNA(Phe), cytoplasmic + 45 tRNA(Pro), cytoplasmic + 43 tRNA(Ser), cytoplasmic + 42 tRNA(Thr), cytoplasmic + 33 tRNA(Asp), cytoplasmic + KLMA 30105 peptide + 33 s_1583 + 38 s_1591  (cytoplasm)

15085. r_KLMA_30107_peptide_translation
   1045 ATP + 2090 H2O + 1045 GTP + 28 Val-tRNA(Val) + 48 Ile-tRNA(Ile) + 42 Leu-tRNA(Leu) + 5 Trp-tRNA(Trp) + 9 Met-tRNA(Met) + 9 Cys-tRNA(Cys) + 10 His-tRNA(His) + 19 Tyr-tRNA(Tyr) + 35 Ala-tRNA(Ala) + 19 Asn-tRNA(Asn) + 13 Gln-tRNA(Gln) + 32 Gly-tRNA(Gly) + 40 Lys-tRNA(Lys) + 30 Phe-tRNA(Phe) + 26 Pro-tRNA(Pro) + 37 Ser-tRNA(Ser) + 31 Thr-tRNA(Thr) + 26 Asp-tRNA(Asp) + 25 s_0428 + 38 s_0748 => 2090 H+ + 1045 ADP + 2090 phosphate + 1045 GDP + 28 tRNA(Val), cytoplasmic + 48 tRNA(Ile), cytoplasmic + 42 tRNA(Leu), cytoplasmic + 5 tRNA(Trp), cytoplasmic + 9 tRNA(Met), cytoplasmic + 9 tRNA(Cys), cytoplasmic + 10 tRNA(His), cytoplasmic + 19 tRNA(Tyr), cytoplasmic + 35 tRNA(Ala), cytoplasmic + 19 tRNA(Asn), cytoplasmic + 13 tRNA(Gln), cytoplasmic + 32 tRNA(Gly), cytoplasmic + 40 tRNA(Lys), cytoplasmic + 30 tRNA(Phe), cytoplasmic + 26 tRNA(Pro), cytoplasmic + 37 tRNA(Ser), cytoplasmic + 31 tRNA(Thr), cytoplasmic + 26 tRNA(Asp), cytoplasmic + KLMA 30107 peptide + 25 s_1583 + 38 s_1591  (cytoplasm)

15086. r_KLMA_30111_peptide_translation
   875 ATP + 1750 H2O + 875 GTP + 37 Val-tRNA(Val) + 25 Ile-tRNA(Ile) + 50 Leu-tRNA(Leu) + 5 Trp-tRNA(Trp) + 6 Met-tRNA(Met) + 9 Cys-tRNA(Cys) + 16 His-tRNA(His) + 11 Tyr-tRNA(Tyr) + 28 Ala-tRNA(Ala) + 20 Asn-tRNA(Asn) + 27 Gln-tRNA(Gln) + 33 Gly-tRNA(Gly) + 26 Lys-tRNA(Lys) + 12 Phe-tRNA(Phe) + 16 Pro-tRNA(Pro) + 34 Ser-tRNA(Ser) + 26 Thr-tRNA(Thr) + 21 Asp-tRNA(Asp) + 13 s_0428 + 22 s_0748 => 1750 H+ + 875 ADP + 1750 phosphate + 875 GDP + 37 tRNA(Val), cytoplasmic + 25 tRNA(Ile), cytoplasmic + 50 tRNA(Leu), cytoplasmic + 5 tRNA(Trp), cytoplasmic + 6 tRNA(Met), cytoplasmic + 9 tRNA(Cys), cytoplasmic + 16 tRNA(His), cytoplasmic + 11 tRNA(Tyr), cytoplasmic + 28 tRNA(Ala), cytoplasmic + 20 tRNA(Asn), cytoplasmic + 27 tRNA(Gln), cytoplasmic + 33 tRNA(Gly), cytoplasmic + 26 tRNA(Lys), cytoplasmic + 12 tRNA(Phe), cytoplasmic + 16 tRNA(Pro), cytoplasmic + 34 tRNA(Ser), cytoplasmic + 26 tRNA(Thr), cytoplasmic + 21 tRNA(Asp), cytoplasmic + KLMA 30111 peptide + 13 s_1583 + 22 s_1591  (cytoplasm)

15087. r_KLMA_30124_peptide_translation
   365 ATP + 730 H2O + 365 GTP + 16 Val-tRNA(Val) + 10 Ile-tRNA(Ile) + 25 Leu-tRNA(Leu) + 3 Trp-tRNA(Trp) + 5 Met-tRNA(Met) + Cys-tRNA(Cys) + 4 His-tRNA(His) + 9 Tyr-tRNA(Tyr) + 12 Ala-tRNA(Ala) + 8 Asn-tRNA(Asn) + 5 Gln-tRNA(Gln) + 16 Gly-tRNA(Gly) + 9 Lys-tRNA(Lys) + 10 Phe-tRNA(Phe) + 6 Pro-tRNA(Pro) + 13 Ser-tRNA(Ser) + 14 Thr-tRNA(Thr) + 2 Asp-tRNA(Asp) + 8 s_0428 + 6 s_0748 => 730 H+ + 365 ADP + 730 phosphate + 365 GDP + 16 tRNA(Val), cytoplasmic + 10 tRNA(Ile), cytoplasmic + 25 tRNA(Leu), cytoplasmic + 3 tRNA(Trp), cytoplasmic + 5 tRNA(Met), cytoplasmic + tRNA(Cys), cytoplasmic + 4 tRNA(His), cytoplasmic + 9 tRNA(Tyr), cytoplasmic + 12 tRNA(Ala), cytoplasmic + 8 tRNA(Asn), cytoplasmic + 5 tRNA(Gln), cytoplasmic + 16 tRNA(Gly), cytoplasmic + 9 tRNA(Lys), cytoplasmic + 10 tRNA(Phe), cytoplasmic + 6 tRNA(Pro), cytoplasmic + 13 tRNA(Ser), cytoplasmic + 14 tRNA(Thr), cytoplasmic + 2 tRNA(Asp), cytoplasmic + KLMA 30124 peptide + 8 s_1583 + 6 s_1591  (cytoplasm)

15088. r_KLMA_30136_peptide_translation
   979 ATP + 1958 H2O + 979 GTP + 37 Val-tRNA(Val) + 38 Ile-tRNA(Ile) + 37 Leu-tRNA(Leu) + 3 Trp-tRNA(Trp) + 9 Met-tRNA(Met) + 6 Cys-tRNA(Cys) + 12 His-tRNA(His) + 12 Tyr-tRNA(Tyr) + 39 Ala-tRNA(Ala) + 20 Asn-tRNA(Asn) + 16 Gln-tRNA(Gln) + 48 Gly-tRNA(Gly) + 37 Lys-tRNA(Lys) + 25 Phe-tRNA(Phe) + 20 Pro-tRNA(Pro) + 33 Ser-tRNA(Ser) + 27 Thr-tRNA(Thr) + 25 Asp-tRNA(Asp) + 12 s_0428 + 33 s_0748 => 1958 H+ + 979 ADP + 1958 phosphate + 979 GDP + 37 tRNA(Val), cytoplasmic + 38 tRNA(Ile), cytoplasmic + 37 tRNA(Leu), cytoplasmic + 3 tRNA(Trp), cytoplasmic + 9 tRNA(Met), cytoplasmic + 6 tRNA(Cys), cytoplasmic + 12 tRNA(His), cytoplasmic + 12 tRNA(Tyr), cytoplasmic + 39 tRNA(Ala), cytoplasmic + 20 tRNA(Asn), cytoplasmic + 16 tRNA(Gln), cytoplasmic + 48 tRNA(Gly), cytoplasmic + 37 tRNA(Lys), cytoplasmic + 25 tRNA(Phe), cytoplasmic + 20 tRNA(Pro), cytoplasmic + 33 tRNA(Ser), cytoplasmic + 27 tRNA(Thr), cytoplasmic + 25 tRNA(Asp), cytoplasmic + KLMA 30136 peptide + 12 s_1583 + 33 s_1591  (cytoplasm)

15089. r_KLMA_30148_peptide_translation
   593 ATP + 1186 H2O + 593 GTP + 25 Val-tRNA(Val) + 19 Ile-tRNA(Ile) + 36 Leu-tRNA(Leu) + Trp-tRNA(Trp) + 5 Met-tRNA(Met) + 4 Cys-tRNA(Cys) + 10 His-tRNA(His) + 5 Tyr-tRNA(Tyr) + 18 Ala-tRNA(Ala) + 13 Asn-tRNA(Asn) + 15 Gln-tRNA(Gln) + 12 Gly-tRNA(Gly) + 14 Lys-tRNA(Lys) + 7 Phe-tRNA(Phe) + 18 Pro-tRNA(Pro) + 28 Ser-tRNA(Ser) + 15 Thr-tRNA(Thr) + 14 Asp-tRNA(Asp) + 18 s_0428 + 19 s_0748 => 1186 H+ + 593 ADP + 1186 phosphate + 593 GDP + 25 tRNA(Val), cytoplasmic + 19 tRNA(Ile), cytoplasmic + 36 tRNA(Leu), cytoplasmic + tRNA(Trp), cytoplasmic + 5 tRNA(Met), cytoplasmic + 4 tRNA(Cys), cytoplasmic + 10 tRNA(His), cytoplasmic + 5 tRNA(Tyr), cytoplasmic + 18 tRNA(Ala), cytoplasmic + 13 tRNA(Asn), cytoplasmic + 15 tRNA(Gln), cytoplasmic + 12 tRNA(Gly), cytoplasmic + 14 tRNA(Lys), cytoplasmic + 7 tRNA(Phe), cytoplasmic + 18 tRNA(Pro), cytoplasmic + 28 tRNA(Ser), cytoplasmic + 15 tRNA(Thr), cytoplasmic + 14 tRNA(Asp), cytoplasmic + KLMA 30148 peptide + 18 s_1583 + 19 s_1591  (cytoplasm)

15090. r_KLMA_30149_peptide_translation
   833 ATP + 1666 H2O + 833 GTP + 30 Val-tRNA(Val) + 32 Ile-tRNA(Ile) + 30 Leu-tRNA(Leu) + 5 Trp-tRNA(Trp) + 12 Met-tRNA(Met) + Cys-tRNA(Cys) + 10 His-tRNA(His) + 16 Tyr-tRNA(Tyr) + 27 Ala-tRNA(Ala) + 14 Asn-tRNA(Asn) + 14 Gln-tRNA(Gln) + 27 Gly-tRNA(Gly) + 37 Lys-tRNA(Lys) + 18 Phe-tRNA(Phe) + 12 Pro-tRNA(Pro) + 22 Ser-tRNA(Ser) + 34 Thr-tRNA(Thr) + 31 Asp-tRNA(Asp) + 15 s_0428 + 29 s_0748 => 1666 H+ + 833 ADP + 1666 phosphate + 833 GDP + 30 tRNA(Val), cytoplasmic + 32 tRNA(Ile), cytoplasmic + 30 tRNA(Leu), cytoplasmic + 5 tRNA(Trp), cytoplasmic + 12 tRNA(Met), cytoplasmic + tRNA(Cys), cytoplasmic + 10 tRNA(His), cytoplasmic + 16 tRNA(Tyr), cytoplasmic + 27 tRNA(Ala), cytoplasmic + 14 tRNA(Asn), cytoplasmic + 14 tRNA(Gln), cytoplasmic + 27 tRNA(Gly), cytoplasmic + 37 tRNA(Lys), cytoplasmic + 18 tRNA(Phe), cytoplasmic + 12 tRNA(Pro), cytoplasmic + 22 tRNA(Ser), cytoplasmic + 34 tRNA(Thr), cytoplasmic + 31 tRNA(Asp), cytoplasmic + KLMA 30149 peptide + 15 s_1583 + 29 s_1591  (cytoplasm)

15091. r_KLMA_30152_peptide_translation
   1393 ATP + 2786 H2O + 1393 GTP + 38 Val-tRNA(Val) + 47 Ile-tRNA(Ile) + 70 Leu-tRNA(Leu) + 4 Trp-tRNA(Trp) + 19 Met-tRNA(Met) + 10 Cys-tRNA(Cys) + 13 His-tRNA(His) + 31 Tyr-tRNA(Tyr) + 28 Ala-tRNA(Ala) + 48 Asn-tRNA(Asn) + 29 Gln-tRNA(Gln) + 45 Gly-tRNA(Gly) + 44 Lys-tRNA(Lys) + 40 Phe-tRNA(Phe) + 27 Pro-tRNA(Pro) + 59 Ser-tRNA(Ser) + 25 Thr-tRNA(Thr) + 48 Asp-tRNA(Asp) + 28 s_0428 + 43 s_0748 => 2786 H+ + 1393 ADP + 2786 phosphate + 1393 GDP + 38 tRNA(Val), cytoplasmic + 47 tRNA(Ile), cytoplasmic + 70 tRNA(Leu), cytoplasmic + 4 tRNA(Trp), cytoplasmic + 19 tRNA(Met), cytoplasmic + 10 tRNA(Cys), cytoplasmic + 13 tRNA(His), cytoplasmic + 31 tRNA(Tyr), cytoplasmic + 28 tRNA(Ala), cytoplasmic + 48 tRNA(Asn), cytoplasmic + 29 tRNA(Gln), cytoplasmic + 45 tRNA(Gly), cytoplasmic + 44 tRNA(Lys), cytoplasmic + 40 tRNA(Phe), cytoplasmic + 27 tRNA(Pro), cytoplasmic + 59 tRNA(Ser), cytoplasmic + 25 tRNA(Thr), cytoplasmic + 48 tRNA(Asp), cytoplasmic + KLMA 30152 peptide + 28 s_1583 + 43 s_1591  (cytoplasm)

15092. r_KLMA_30154_peptide_translation
   1339 ATP + 2678 H2O + 1339 GTP + 39 Val-tRNA(Val) + 37 Ile-tRNA(Ile) + 61 Leu-tRNA(Leu) + 10 Trp-tRNA(Trp) + 16 Met-tRNA(Met) + 5 Cys-tRNA(Cys) + 22 His-tRNA(His) + 30 Tyr-tRNA(Tyr) + 40 Ala-tRNA(Ala) + 45 Asn-tRNA(Asn) + 16 Gln-tRNA(Gln) + 32 Gly-tRNA(Gly) + 32 Lys-tRNA(Lys) + 35 Phe-tRNA(Phe) + 32 Pro-tRNA(Pro) + 43 Ser-tRNA(Ser) + 32 Thr-tRNA(Thr) + 42 Asp-tRNA(Asp) + 43 s_0428 + 57 s_0748 => 2678 H+ + 1339 ADP + 2678 phosphate + 1339 GDP + 39 tRNA(Val), cytoplasmic + 37 tRNA(Ile), cytoplasmic + 61 tRNA(Leu), cytoplasmic + 10 tRNA(Trp), cytoplasmic + 16 tRNA(Met), cytoplasmic + 5 tRNA(Cys), cytoplasmic + 22 tRNA(His), cytoplasmic + 30 tRNA(Tyr), cytoplasmic + 40 tRNA(Ala), cytoplasmic + 45 tRNA(Asn), cytoplasmic + 16 tRNA(Gln), cytoplasmic + 32 tRNA(Gly), cytoplasmic + 32 tRNA(Lys), cytoplasmic + 35 tRNA(Phe), cytoplasmic + 32 tRNA(Pro), cytoplasmic + 43 tRNA(Ser), cytoplasmic + 32 tRNA(Thr), cytoplasmic + 42 tRNA(Asp), cytoplasmic + KLMA 30154 peptide + 43 s_1583 + 57 s_1591  (cytoplasm)

15093. r_KLMA_30155_peptide_translation
   1119 ATP + 2238 H2O + 1119 GTP + 26 Val-tRNA(Val) + 25 Ile-tRNA(Ile) + 51 Leu-tRNA(Leu) + 18 Trp-tRNA(Trp) + 11 Met-tRNA(Met) + 8 Cys-tRNA(Cys) + 22 His-tRNA(His) + 20 Tyr-tRNA(Tyr) + 19 Ala-tRNA(Ala) + 32 Asn-tRNA(Asn) + 23 Gln-tRNA(Gln) + 33 Gly-tRNA(Gly) + 31 Lys-tRNA(Lys) + 31 Phe-tRNA(Phe) + 38 Pro-tRNA(Pro) + 54 Ser-tRNA(Ser) + 32 Thr-tRNA(Thr) + 25 Asp-tRNA(Asp) + 24 s_0428 + 36 s_0748 => 2238 H+ + 1119 ADP + 2238 phosphate + 1119 GDP + 26 tRNA(Val), cytoplasmic + 25 tRNA(Ile), cytoplasmic + 51 tRNA(Leu), cytoplasmic + 18 tRNA(Trp), cytoplasmic + 11 tRNA(Met), cytoplasmic + 8 tRNA(Cys), cytoplasmic + 22 tRNA(His), cytoplasmic + 20 tRNA(Tyr), cytoplasmic + 19 tRNA(Ala), cytoplasmic + 32 tRNA(Asn), cytoplasmic + 23 tRNA(Gln), cytoplasmic + 33 tRNA(Gly), cytoplasmic + 31 tRNA(Lys), cytoplasmic + 31 tRNA(Phe), cytoplasmic + 38 tRNA(Pro), cytoplasmic + 54 tRNA(Ser), cytoplasmic + 32 tRNA(Thr), cytoplasmic + 25 tRNA(Asp), cytoplasmic + KLMA 30155 peptide + 24 s_1583 + 36 s_1591  (cytoplasm)

15094. r_KLMA_30158_peptide_translation
   437 ATP + 874 H2O + 437 GTP + 23 Val-tRNA(Val) + 17 Ile-tRNA(Ile) + 26 Leu-tRNA(Leu) + 3 Trp-tRNA(Trp) + 7 Met-tRNA(Met) + Cys-tRNA(Cys) + 2 His-tRNA(His) + 17 Tyr-tRNA(Tyr) + 24 Ala-tRNA(Ala) + 7 Asn-tRNA(Asn) + 5 Gln-tRNA(Gln) + 10 Gly-tRNA(Gly) + 15 Lys-tRNA(Lys) + 13 Phe-tRNA(Phe) + 9 Pro-tRNA(Pro) + 12 Ser-tRNA(Ser) + 10 Thr-tRNA(Thr) + 2 Asp-tRNA(Asp) + 7 s_0428 + 8 s_0748 => 874 H+ + 437 ADP + 874 phosphate + 437 GDP + 23 tRNA(Val), cytoplasmic + 17 tRNA(Ile), cytoplasmic + 26 tRNA(Leu), cytoplasmic + 3 tRNA(Trp), cytoplasmic + 7 tRNA(Met), cytoplasmic + tRNA(Cys), cytoplasmic + 2 tRNA(His), cytoplasmic + 17 tRNA(Tyr), cytoplasmic + 24 tRNA(Ala), cytoplasmic + 7 tRNA(Asn), cytoplasmic + 5 tRNA(Gln), cytoplasmic + 10 tRNA(Gly), cytoplasmic + 15 tRNA(Lys), cytoplasmic + 13 tRNA(Phe), cytoplasmic + 9 tRNA(Pro), cytoplasmic + 12 tRNA(Ser), cytoplasmic + 10 tRNA(Thr), cytoplasmic + 2 tRNA(Asp), cytoplasmic + KLMA 30158 peptide + 7 s_1583 + 8 s_1591  (cytoplasm)

15095. r_KLMA_30164_peptide_translation
   887 ATP + 1774 H2O + 887 GTP + 28 Val-tRNA(Val) + 36 Ile-tRNA(Ile) + 61 Leu-tRNA(Leu) + 7 Trp-tRNA(Trp) + 13 Met-tRNA(Met) + 6 Cys-tRNA(Cys) + 6 His-tRNA(His) + 17 Tyr-tRNA(Tyr) + 28 Ala-tRNA(Ala) + 19 Asn-tRNA(Asn) + 10 Gln-tRNA(Gln) + 24 Gly-tRNA(Gly) + 18 Lys-tRNA(Lys) + 37 Phe-tRNA(Phe) + 11 Pro-tRNA(Pro) + 47 Ser-tRNA(Ser) + 27 Thr-tRNA(Thr) + 15 Asp-tRNA(Asp) + 21 s_0428 + 12 s_0748 => 1774 H+ + 887 ADP + 1774 phosphate + 887 GDP + 28 tRNA(Val), cytoplasmic + 36 tRNA(Ile), cytoplasmic + 61 tRNA(Leu), cytoplasmic + 7 tRNA(Trp), cytoplasmic + 13 tRNA(Met), cytoplasmic + 6 tRNA(Cys), cytoplasmic + 6 tRNA(His), cytoplasmic + 17 tRNA(Tyr), cytoplasmic + 28 tRNA(Ala), cytoplasmic + 19 tRNA(Asn), cytoplasmic + 10 tRNA(Gln), cytoplasmic + 24 tRNA(Gly), cytoplasmic + 18 tRNA(Lys), cytoplasmic + 37 tRNA(Phe), cytoplasmic + 11 tRNA(Pro), cytoplasmic + 47 tRNA(Ser), cytoplasmic + 27 tRNA(Thr), cytoplasmic + 15 tRNA(Asp), cytoplasmic + KLMA 30164 peptide + 21 s_1583 + 12 s_1591  (cytoplasm)

15096. r_KLMA_30168_peptide_translation
   683 ATP + 1366 H2O + 683 GTP + 23 Val-tRNA(Val) + 23 Ile-tRNA(Ile) + 25 Leu-tRNA(Leu) + Trp-tRNA(Trp) + 10 Met-tRNA(Met) + 7 Cys-tRNA(Cys) + 9 His-tRNA(His) + 7 Tyr-tRNA(Tyr) + 33 Ala-tRNA(Ala) + 19 Asn-tRNA(Asn) + 9 Gln-tRNA(Gln) + 14 Gly-tRNA(Gly) + 28 Lys-tRNA(Lys) + 22 Phe-tRNA(Phe) + 8 Pro-tRNA(Pro) + 25 Ser-tRNA(Ser) + 20 Thr-tRNA(Thr) + 23 Asp-tRNA(Asp) + 9 s_0428 + 26 s_0748 => 1366 H+ + 683 ADP + 1366 phosphate + 683 GDP + 23 tRNA(Val), cytoplasmic + 23 tRNA(Ile), cytoplasmic + 25 tRNA(Leu), cytoplasmic + tRNA(Trp), cytoplasmic + 10 tRNA(Met), cytoplasmic + 7 tRNA(Cys), cytoplasmic + 9 tRNA(His), cytoplasmic + 7 tRNA(Tyr), cytoplasmic + 33 tRNA(Ala), cytoplasmic + 19 tRNA(Asn), cytoplasmic + 9 tRNA(Gln), cytoplasmic + 14 tRNA(Gly), cytoplasmic + 28 tRNA(Lys), cytoplasmic + 22 tRNA(Phe), cytoplasmic + 8 tRNA(Pro), cytoplasmic + 25 tRNA(Ser), cytoplasmic + 20 tRNA(Thr), cytoplasmic + 23 tRNA(Asp), cytoplasmic + KLMA 30168 peptide + 9 s_1583 + 26 s_1591  (cytoplasm)

15097. r_KLMA_30194_peptide_translation
   1843 ATP + 3686 H2O + 1843 GTP + 56 Val-tRNA(Val) + 57 Ile-tRNA(Ile) + 85 Leu-tRNA(Leu) + 9 Trp-tRNA(Trp) + 23 Met-tRNA(Met) + 12 Cys-tRNA(Cys) + 19 His-tRNA(His) + 34 Tyr-tRNA(Tyr) + 33 Ala-tRNA(Ala) + 44 Asn-tRNA(Asn) + 24 Gln-tRNA(Gln) + 42 Gly-tRNA(Gly) + 64 Lys-tRNA(Lys) + 47 Phe-tRNA(Phe) + 38 Pro-tRNA(Pro) + 95 Ser-tRNA(Ser) + 45 Thr-tRNA(Thr) + 71 Asp-tRNA(Asp) + 53 s_0428 + 70 s_0748 => 3686 H+ + 1843 ADP + 3686 phosphate + 1843 GDP + 56 tRNA(Val), cytoplasmic + 57 tRNA(Ile), cytoplasmic + 85 tRNA(Leu), cytoplasmic + 9 tRNA(Trp), cytoplasmic + 23 tRNA(Met), cytoplasmic + 12 tRNA(Cys), cytoplasmic + 19 tRNA(His), cytoplasmic + 34 tRNA(Tyr), cytoplasmic + 33 tRNA(Ala), cytoplasmic + 44 tRNA(Asn), cytoplasmic + 24 tRNA(Gln), cytoplasmic + 42 tRNA(Gly), cytoplasmic + 64 tRNA(Lys), cytoplasmic + 47 tRNA(Phe), cytoplasmic + 38 tRNA(Pro), cytoplasmic + 95 tRNA(Ser), cytoplasmic + 45 tRNA(Thr), cytoplasmic + 71 tRNA(Asp), cytoplasmic + KLMA 30194 peptide + 53 s_1583 + 70 s_1591  (cytoplasm)

15098. r_KLMA_30196_peptide_translation
   1161 ATP + 2322 H2O + 1161 GTP + 23 Val-tRNA(Val) + 48 Ile-tRNA(Ile) + 50 Leu-tRNA(Leu) + 12 Trp-tRNA(Trp) + 11 Met-tRNA(Met) + 9 Cys-tRNA(Cys) + 15 His-tRNA(His) + 28 Tyr-tRNA(Tyr) + 34 Ala-tRNA(Ala) + 41 Asn-tRNA(Asn) + 22 Gln-tRNA(Gln) + 29 Gly-tRNA(Gly) + 42 Lys-tRNA(Lys) + 22 Phe-tRNA(Phe) + 29 Pro-tRNA(Pro) + 42 Ser-tRNA(Ser) + 30 Thr-tRNA(Thr) + 32 Asp-tRNA(Asp) + 26 s_0428 + 35 s_0748 => 2322 H+ + 1161 ADP + 2322 phosphate + 1161 GDP + 23 tRNA(Val), cytoplasmic + 48 tRNA(Ile), cytoplasmic + 50 tRNA(Leu), cytoplasmic + 12 tRNA(Trp), cytoplasmic + 11 tRNA(Met), cytoplasmic + 9 tRNA(Cys), cytoplasmic + 15 tRNA(His), cytoplasmic + 28 tRNA(Tyr), cytoplasmic + 34 tRNA(Ala), cytoplasmic + 41 tRNA(Asn), cytoplasmic + 22 tRNA(Gln), cytoplasmic + 29 tRNA(Gly), cytoplasmic + 42 tRNA(Lys), cytoplasmic + 22 tRNA(Phe), cytoplasmic + 29 tRNA(Pro), cytoplasmic + 42 tRNA(Ser), cytoplasmic + 30 tRNA(Thr), cytoplasmic + 32 tRNA(Asp), cytoplasmic + KLMA 30196 peptide + 26 s_1583 + 35 s_1591  (cytoplasm)